TBepi2754_SEED_model (joshamilton/Hamilton_acI_2017), a genome-scale metabolic model of an organism or community that the file does not name: subsystems with one or two reactions
The model file names no subsystems; reactions are grouped by the subsystem or pathway that their identifiers have in BiGG, VMH, KEGG or MetaCyc, so a group may be only a fragment of its pathway.

Pentose and glucuronate interconversions
- Xylose <-> D-Lyxulose in the cytosol_0. D-Xylose ketol-isomerase (EC 5.3.1.5), encoded by TBepi2754_CDS_2147.
- ATP + D-Lyxulose <-> D-Xylulose5-phosphate + ADP in the cytosol_0. ATP:D-xylulose 5-phosphotransferase (EC 2.7.1.17), encoded by TBepi2754_CDS_2418.

Lysine degradation
- H+ + Crotonyl-CoA + NADH -> NAD + Butyryl-CoA in the cytosol_0. Butanoyl-CoA:(acceptor) 2,3-oxidoreductase (EC 1.3.99.2), encoded by TBepi2754_CDS_2754.
- 2-Oxo-6-aminocaproate -> delta1-Piperideine-2-carboxylate + H+ + H2O in the cytosol_0. 6-Amino-2-oxohexanoate cyclation, encoded by unknown gene.

Phenylalanine metabolism
- H+ + L-Phenylalanine -> Phenethylamine + CO2 in the cytosol_0. L-Phenylalanine carboxy-lyase (EC 4.1.1.53), encoded by TBepi2754_CDS_2604.
- L-Phenylalanine + 2-Oxoglutarate <-> Phenylpyruvate + L-Glutamate in the cytosol_0. L-Phenylalanine:2-oxoglutarate aminotransferase (EC 2.6.1.58), encoded by TBepi2754_CDS_1839 and unknown gene.

Streptomycin biosynthesis
- L-Inositol + NAD <-> H+ + 2-Inosose + NADH in the cytosol_0. myo-Inositol:NAD+ 2-oxidoreductase (EC 1.1.1.18), encoded by TBepi2754_CDS_2205.
- D-Glucose + ATP <-> D-glucose-6-phosphate + ADP in the cytosol_0. ATP:D-glucose 6-phosphotransferase (EC 2.7.1.1), encoded by TBepi2754_CDS_2586.

Thiamine metabolism
- Glyceraldehyde3-phosphate + H+ + Pyruvate -> 1-deoxy-D-xylulose5-phosphate + CO2 in the cytosol_0. 1-Deoxy-D-xylulose-5-phosphate pyruvate-lyase (carboxylating) (EC 2.2.1.7), encoded by TBepi2754_CDS_2576.
- Thiamine phosphate + ATP <-> ADP + TPP in the cytosol_0. ATP:thiamin-phosphate phosphotransferase (EC 2.7.4.16), encoded by TBepi2754_CDS_2486.

pentose phosphate pathway (oxidative branch) I
- NADP + D-glucose-6-phosphate <-> H+ + 6-phospho-D-glucono-1-5-lactone + NADPH in the cytosol_0. D-Glucose-6-phosphate:NADP+ 1-oxoreductase (EC 1.1.1.49), encoded by TBepi2754_CDS_2035.

Methane metabolism
- ATP + D-fructose-6-phosphate <-> ADP + D-fructose-1,6-bisphosphate in the cytosol_0. ATP:D-fructose-6-phosphate 1-phosphotransferase (EC 2.7.1.11), encoded by TBepi2754_CDS_2419.
- D-fructose-1,6-bisphosphate <-> Glyceraldehyde3-phosphate + Glycerone-phosphate in the cytosol_0. D-Fructose-1,6-bisphosphate D-glyceraldehyde-3-phosphate-lyase (EC 4.1.2.13), encoded by TBepi2754_CDS_1795 or TBepi2754_CDS_2367.

superpathway of chorismate metabolism
- H2O + GTP -> H+ + 7,8-Dihydroneopterin 3'-triphosphate + Formate in the cytosol_0. GTP 7,8-8,9-dihydrolase (EC 3.5.4.16), encoded by TBepi2754_CDS_2546.

D-Alanine metabolism
- L-Alanine <-> D-Alanine in the cytosol_0. L-Alanine racemase (EC 5.1.1.1), encoded by TBepi2754_CDS_1743.
- ATP + 2 D-Alanine -> H+ + Phosphate + Ala-Ala + ADP in the cytosol_0. D-AlanineD-Alanine ligase (ADP-forming) (EC 6.3.2.4), encoded by TBepi2754_CDS_2479.

Riboflavin metabolism
- ATP + Riboflavin <-> FMN + ADP in the cytosol_0. ATP:riboflavin 5'-phosphotransferase (EC 2.7.1.26), encoded by TBepi2754_CDS_1386 and TBepi2754_CDS_1386.
- ATP + FMN -> FAD + PPi in the cytosol_0. ATP:FMN adenylyltransferase (EC 2.7.7.2), encoded by TBepi2754_CDS_1386 and TBepi2754_CDS_1386.

beta-Alanine metabolism
- beta-Alanine + ATP + Pantoate -> AMP + PAN + PPi in the cytosol_0. Pantoate beta alanine ligase AMP forming (EC 6.3.2.1), encoded by TBepi2754_CDS_2550.
- NAD + CoA + 3-Oxopropanoate <-> CO2 + NADH + Acetyl-CoA in the cytosol_0. 3-Oxopropanoate:NAD+ oxidoreductase (decarboxylating, (EC 1.2.1.18), encoded by TBepi2754_CDS_2505.

Butanoate metabolism
- H+ + ATP + Acetoacetate + CoA -> AMP + PPi + Acetoacetyl-CoA in the cytosol_0. Acetoacetate:CoA ligase (AMP-forming) (EC 6.2.1.16), encoded by TBepi2754_CDS_2585 and unknown gene.

ophiobolin F biosynthesis
- Isopentenyldiphosphate + Geranylgeranyl diphosphate -> pendp + PPi in the cytosol_0. GGTT (EC 2.5.1.81), encoded by TBepi2754_CDS_2074.

Glyoxylate and dicarboxylate metabolism
- NAD + Formate -> CO2 + NADH in the cytosol_0. Formate:NAD+ oxidoreductase (EC 1.2.1.2), encoded by TBepi2754_CDS_2307.
- 2 H2O2 -> 2 H2O + O2 in the cytosol_0. hydrogen-peroxide:hydrogen-peroxide oxidoreductase (EC 1.11.1.6), encoded by TBepi2754_CDS_2294 or TBepi2754_CDS_1964.

Glutathione metabolism
- H2O + Cys-Gly <-> L-Cysteine + Glycine in the cytosol_0. membrane alanyl aminopeptidase (EC 3.4.13.3), encoded by TBepi2754_CDS_1826 or TBepi2754_CDS_1549 or TBepi2754_CDS_2184 or (TBepi2754_CDS_2675 or TBepi2754_CDS_1597).

Carbon fixation in photosynthetic organisms
- Glyceraldehyde3-phosphate + D-fructose-6-phosphate <-> D-Erythrose4-phosphate + D-Xylulose5-phosphate in the cytosol_0. D-Fructose 6-phosphate:D-glyceraldehyde-3-phosphate glycolaldehyde (EC 2.2.1.1), encoded by TBepi2754_CDS_1690 or TBepi2754_CDS_2373.
- Sedoheptulose 1,7-bisphosphate <-> D-Erythrose4-phosphate + Glycerone-phosphate in the cytosol_0. Sedoheptulose 1,7-bisphosphate D-glyceraldehyde-3-phosphate-lyase (EC 4.1.2.13), encoded by TBepi2754_CDS_1795 or TBepi2754_CDS_2367.

Fructose and mannose metabolism
- D-fructose-1-phosphate <-> D-Glyceraldehyde + Glycerone-phosphate in the cytosol_0. D-Fructose 1-phosphate D-glyceraldehyde-3-phosphate-lyase (EC 4.1.2.13), encoded by TBepi2754_CDS_1795.
- D-mannose-6-phosphate <-> D-Mannose1-phosphate in the cytosol_0. D-Mannose 6-phosphate 1,6-phosphomutase (EC 5.4.2.8), encoded by TBepi2754_CDS_1954 or TBepi2754_CDS_1578.

Tyrosine metabolism
- H+ + L-Tyrosine -> Tyramine + CO2 in the cytosol_0. L-Tyrosine carboxy-lyase (EC 4.1.1.28), encoded by TBepi2754_CDS_2604.

ATP biosynthesis
- 4 H+ [extracellular_0] + Phosphate [cytosol_0] + ADP [cytosol_0] <-> ATP [cytosol_0] + 3 H+ [cytosol_0] + H2O [cytosol_0]. ATP synthase (four protons for one ATP) (EC 3.6.3.14), encoded by unknown genes and (TBepi2754_CDS_2125 or TBepi2754_CDS_2233) and (TBepi2754_CDS_2234 or TBepi2754_CDS_2124) and TBepi2754_CDS_2123 and unknown gene and TBepi2754_CDS_2232.

sedoheptulose bisphosphate bypass
- Sedoheptulose7-phosphate + ATP <-> ADP + Sedoheptulose 1,7-bisphosphate in the cytosol_0. ATP:Sedoheptulose 7-phosphate 1-phosphotransferase (EC 2.7.1.11), encoded by TBepi2754_CDS_2419.

Tryptophan metabolism
- L-Tryptophan + H+ -> Tryptamine + CO2 in the cytosol_0. L-Tryptophan decarboxy-lyase (EC 4.1.1.28), encoded by TBepi2754_CDS_2604.
- L-Tryptophan + H2O -> indol + Pyruvate + NH3 in the cytosol_0. L-Tryotophan indole-lyase (deaminating) (EC 4.1.99.1), encoded by TBepi2754_CDS_2629.

long-chain fatty acid activation
- ocdca + H+ + ATP + CoA -> AMP + PPi + strcoa in the cytosol_0. fatty-acid--CoA ligase (octadecanoate) (EC 6.2.1.3), encoded by TBepi2754_CDS_2585.
- H+ + ATP + Myristic acid + CoA -> Myristoyl-CoA + AMP + PPi in the cytosol_0. fatty-acid--CoA ligase (tetradecanoate) (EC 6.2.1.3), encoded by TBepi2754_CDS_2585.

aerobic respiration I (cytochrome c)
- H+ + Ubiquinone-8 + NADH -> Ubiquinol-8 + NAD in the cytosol_0. NADH dehydrogenase (ubiquinone-8 ) (EC 1.6.5.3), encoded by TBepi2754_CDS_1637 or TBepi2754_CDS_2609.
- Succinate + Ubiquinone-8 <-> Ubiquinol-8 + Fumarate in the cytosol_0. succinate dehydrogenase (irreversible) (EC 1.3.99.1), encoded by (TBepi2754_CDS_1759 and TBepi2754_CDS_1758) or TBepi2754_CDS_1758.

superpathway of histidine, purine, and pyrimidine biosynthesis
- Ubiquinone-8 + S-Dihydroorotate -> Ubiquinol-8 + Orotate in the cytosol_0. dihydoorotic acid dehydrogenase (quinone8) (EC 1.3.3.1), encoded by TBepi2754_CDS_1504 and TBepi2754_CDS_1503.

enterobacterial common antigen biosynthesis
- UDP-N-acetylglucosamine + Undecaprenylphosphate <-> UMP + Undecaprenyl diphospho N-acetyl-glucosamine in the cytosol_0. UDP-N-acetylglucosamine:undecaprenylphosphate N-acetylglucosamine -1-phosphate transferase (EC 2.7.8.33), encoded by TBepi2754_CDS_2115 or TBepi2754_CDS_2374.

Carbon fixation pathways in prokaryotes
- FADH2 + Fumarate -> Succinate + FAD in the cytosol_0. Succinate:(acceptor) oxidoreductase (EC 1.3.99.1), encoded by TBepi2754_CDS_1759 and unknown gene and TBepi2754_CDS_1758.

(aminomethyl)phosphonate degradation
- H2O + PPi -> 2 H+ + 2 Phosphate in the cytosol_0. Pyrophosphate phosphohydrolase (EC 3.6.1.1), encoded by TBepi2754_CDS_1537.

Nitrogen metabolism
- 2 H+ + Carbamate <-> NH3 + CO2 in the cytosol_0. carbamate hydro-lyase (EC 4.2.1.104), encoded by unknown gene.

aminopropanol phosphate biosynthesis II
- L-2-Amino-acetoacetate + H+ -> Aminoacetone + CO2 in the cytosol_0. L-2-amino-3-oxobutanoate decarboxylation (spontaneous), encoded by unknown gene.

Tropane, piperidine and pyridine alkaloid biosynthesis
- 2-Aminoadipate 6-semialdehyde -> delta1-Piperideine-6-L-carboxylate + H+ + H2O in the cytosol_0. 2-Aminoadipate 6-semialdehyde (EC 1.4.1.18), encoded by unknown gene.